One subsystem of SRR9275498.asm1 (Gibbons-Lab/2021_microbiome_course_data), a genome-scale metabolic model of an organism or community that the file does not name: 5 reactions and 3 genes.
The model file names no subsystems; reactions are grouped by the subsystem or pathway that their identifiers have in BiGG, VMH, KEGG or MetaCyc, so a group may be only a fragment of its pathway.

reaction | equation | compartment | EC | gene rule | PMID
GALt2_3 | Beta D-Galactose [extracellular space] + H+ [extracellular space] → Beta D-Galactose [cytosol] + H+ [cytosol] | several | - | - | -
MALt3r | H+ [extracellular space] + L-Malate [cytosol] → H+ [cytosol] + L-Malate [extracellular space] | several | - | k141_77_104 | -
NAt6 | H+ [extracellular space] + Sodium [extracellular space] → H+ [cytosol] + Sodium [cytosol] | several | - | k141_12_41 | -
D sorbitol transport in via proton symport | H+ [extracellular space] + D-Sorbitol [extracellular space] → H+ [cytosol] + D-Sorbitol [cytosol] | several | - | - | -
XANt3 | Uracil [extracellular space] + Xanthine [extracellular space] → Uracil [cytosol] + Xanthine [cytosol] | several | - | k141_66_8 | -

Subsystem: Secondary transporters